# Biotin metabolism - Paenibacillus sp. PK1-4R
KEGG pathway papk00780
Organism: Paenibacillus sp. PK1-4R
Genes are placed on KEGG's reference pathway by orthology. The organism may not use every step.
Only part of this genome's gene assignments is listed here.
Class: Metabolism > Metabolism of cofactors and vitamins

Biotin (vitamin H or vitamin B7) is the essential cofactor of biotin-dependent carboxylases, such as pyruvate carboxylase and acetyl-CoA carboxylase. Mammals cannot synthesize biotin, while in bacteria, fungi, and plants it is synthesized from pimelate thioester through different pathways. In E. coli and many organisms, pimelate thioester is derived from malonyl-ACP. The pathway starts with the methylation to malonyl-ACP methyl ester, followed by the fatty acid chain elongation cycle to form pimeloyl-ACP methyl ester, which is then demethylated to form pimeloyl-ACP. Pimeloyl-ACP is converted to biotin through the final four steps in the biotin bicyclic ring assembly, which are conserved among biotin-producing organisms. In B. subtilis, biotin is derived from pimeloyl-ACP formed by oxidative cleavage of long-chain acyl-ACPs. Some bacteria synthesize biotin from pimeloyl-CoA derived from pimelate. Biotin is covalently attached to biotin-dependent carboxylase by biotin protein ligase, also known as holocarboxylase synthase in mammals, to form an active holocarboxylase. After degradation of the biotinylated carboxylase into biocytin, it is further degraded by biotinidase to release free biotin, which is recycled in holocarboxylase synthesis. Biotin is catabolized by beta-oxidation of the valeric acid side chain or oxidation of sulfur in the heterocyclic ring.

## Reactions
- Malonyl-[acp] methyl ester => 3-Ketoglutaryl-[acp] methyl ester. Malonyl-[acp] methyl ester + Malonyl-[acyl-carrier protein] <=> 3-Ketoglutaryl-[acp] methyl ester + CO2 + Acyl-carrier protein (R10115, EC 2.3.1.179). Catalysed by 3-oxoacyl-[acyl-carrier-protein] synthase II: fabF (QNO02_10790).
- Glutaryl-[acp] methyl ester => 3-Ketopimeloyl-[acp] methyl ester. Glutaryl-[acp] methyl ester + Malonyl-[acyl-carrier protein] <=> 3-Ketopimeloyl-[acp] methyl ester + CO2 + Acyl-carrier protein (R10119, EC 2.3.1.179). Catalysed by 3-oxoacyl-[acyl-carrier-protein] synthase II: fabF.
